1496.3070.PATRIC.KEGGprot.bhi (csbl/cdifficile_diet_interactions): Biosynthesis of unsaturated fatty acids
Organism: an organism or community that the file does not name
11 reactions and 5 genes.
The model file names no subsystems; reactions are grouped by the subsystem or pathway that their identifiers have in BiGG, VMH, KEGG or MetaCyc, so a group may be only a fragment of its pathway.
Gene identifiers with a prefix, such as rst:ATY39_10555, appear to be sequence matches in KEGG and can belong to other species.

- (5Z,8Z,11Z,14Z,17Z)-Icosapentaenoyl-CoA + H2O => Eicosapentaenoic acid + CoA + H+ in the cytosol. rxn11714 (EC 3.1.2.2), encoded by rst:ATY39_10555.
- 8,11,14-Icosatrienoyl-CoA + H2O => 8,11,14-Icosatrienoate + CoA + H+ in the cytosol. rxn11717 (EC 3.1.2.2), encoded by rst:ATY39_10555.
- Icosanoyl-CoA + H2O => Arachidic acid + CoA + H+ in the cytosol. Arachidoyl-Coa Hydrolase (EC 3.1.2.2), encoded by rst:ATY39_10555.
- Oleoyl-CoA + H2O => Oleate + CoA + H+ in the cytosol. Oleoyl-CoA hydrolase (EC 3.1.2.-, 3.1.2.2), encoded by rst:ATY39_10555.
- alpha-Linolenoyl-CoA + H2O => Linolenate + CoA + H+ in the cytosol. rxn11713 (EC 3.1.2.2), encoded by rst:ATY39_10555.
- strcoa + H2O => ocdca + CoA + H+ in the cytosol. Stearoyl-CoA hydrolase (EC 3.1.2.2), encoded by rst:ATY39_10555.
- (4Z,7Z,10Z,13Z,16Z,19Z)-Docosahexaenoyl-CoA + H2O => Docosahexaenoic acid + CoA + H+ in the cytosol. rxn11715 (EC 3.1.2.2), encoded by rst:ATY39_10555.
- Linoleoyl-CoA + H2O => Linoleate + CoA + H+ in the cytosol. LINOLEOYL-RXN (EC 3.1.2.-, 3.1.2.2), encoded by rst:ATY39_10555.
- gamma-Linolenoyl-CoA + H2O => Gamolenic acid + CoA + H+ in the cytosol. rxn11716 (EC 3.1.2.2), encoded by rst:ATY39_10555.
- Arachidonyl-CoA + H2O => Arachidonate + CoA + H+ in the cytosol. R08183 (EC 3.1.2.2), encoded by rst:ATY39_10555.
- 3-Oxostearoyl-CoA + NADPH + H+ <=> 3-Hydroxystearoyl-CoA + NADP in the cytosol. rxn07573 (EC 1.1.1.-), encoded by cdf:CD630_25770 or dwd:DSCW_59070 or bhy:BHWA1_00910 or cdf:CD630_11820.